One subsystem of Path2Models BMID000000142158, a genome-scale metabolic model of Meiothermus ruber (strain ATCC 35948 / DSM 1279 / VKM B-1258 / 21): 35 reactions and 40 genes.
The model assigns no subsystems; reactions are grouped by the KEGG pathway of their KEGG reaction, so a group may be only a fragment of its pathway. Arrows are two-way because the pipeline did not curate directions.

1. L-proline:(acceptor) oxidoreductase, EC 1.5.99.8
   H(+) + AH2 + (S)-1-pyrroline-5-carboxylate <-> L-proline + an oxidized electron acceptor  (intracellular)
   Genes: MetaCyc_GI6U_2687_MONOMER

2. L-Proline:NADP+ 5-oxidoreductase, EC 1.5.1.2
   2 H(+) + (S)-1-pyrroline-5-carboxylate + NADPH <-> L-proline + NADP(+)  (intracellular)
   Genes: MetaCyc_GI6U_1376_MONOMER

3. N-acetyl-L-glutamate-5-semialdehyde:NADP+ 5-oxidoreductase (phosphrylating), EC 1.2.1.38
   H(+) + N-acetyl-L-gamma-glutamyl phosphate(3-) + NADPH <-> 2-acetamido-5-oxopentanoate + NADP(+) + phosphate  (intracellular)
   Genes: MetaCyc_GI6U_2770_MONOMER or MetaCyc_GI6U_2996_MONOMER

4. N2-Acetyl-L-ornithine:2-oxoglutarate aminotransferase, EC 2.6.1.11
   2-oxoglutarate + N(2)-acetyl-L-ornithine zwitterion <-> 2-acetamido-5-oxopentanoate + L-glutamate  (intracellular)
   Genes: MetaCyc_GI6U_1620_MONOMER

5. L-glutamate:NAD+ oxidoreductase (deaminating), EC 1.4.1.2, 1.4.1.3, 1.4.1.4
   H2O + NAD(+) + L-glutamate <-> H(+) + NADH(2-) + NH4(+) + 2-oxoglutarate  (intracellular)

6. putrescine:2-oxoglutarate aminotransferase, EC 2.6.1.29, 2.6.1.82
   putrescine + 2-oxoglutarate <-> 4-ammoniobutanal + L-glutamate  (intracellular)
   Genes: MetaCyc_GI6U_1620_MONOMER

7. 4-aminobutanal:NAD+ 1-oxidoreductase, EC 1.2.1.-, 1.2.1.19, 1.2.1.3
   H2O + 4-ammoniobutanal + NAD(+) <-> 2 H(+) + NADH(2-) + 4-aminobutanoate  (intracellular)
   Genes: MetaCyc_GI6U_153_MONOMER

8. N-succinyl-L-glutamate 5-semialdehyde:NAD+ oxidoreductase, EC 1.2.1.71
   2 H(+) + NADH(2-) + N-(3-carboxylatopropanoyl)-L-glutamate(3-) <-> N-succinyl-L-glutamic 5-semialdehyde(2-) + H2O + NAD(+)  (intracellular)
   Genes: MetaCyc_GI6U_787_MONOMER or MetaCyc_GI6U_1135_MONOMER or MetaCyc_GI6U_1405_MONOMER

9. (S)-1-pyrroline-5-carboxylate:NAD+ oxidoreductase, EC 1.5.1.-, 1.5.1.12
   2 H2O + (S)-1-pyrroline-5-carboxylate + NAD(+) <-> H(+) + NADH(2-) + L-glutamate  (intracellular)

10. N2-Acetyl-L-ornithine:L-glutamate N-acetyltransferase, EC 2.3.1.35
   L-ornithinium(1+) + N-acetyl-L-glutamate(2-) <-> N(2)-acetyl-L-ornithine zwitterion + L-glutamate  (intracellular)
   Genes: MetaCyc_GI6U_631_MONOMER

11. L-Glutamate:NADP+ oxidoreductase (deaminating), EC 1.4.1.13, 1.4.1.2, 1.4.1.3, 1.4.1.4
   H2O + NADP(+) + L-glutamate <-> H(+) + NH4(+) + 2-oxoglutarate + NADPH  (intracellular)
   Genes: MetaCyc_GI6U_394_MONOMER

12. 4-Guanidinobutanamide amidohydrolase, EC 3.5.1.4
   H2O + 4-guanidiniumylbutanamide(1+) <-> 4-guanidinobutanoic acid zwitterion + NH4(+)  (intracellular)
   Genes: MetaCyc_GI6U_2980_MONOMER or MetaCyc_GI6U_1536_MONOMER

13. Carbon-dioxide:ammonia ligase (ADP-forming,carbamate-phosphorylating), EC 6.3.4.16
   3 H(+) + carbamoyl phosphate(2-) + 2 ADP + phosphate <-> CO(2) + NH4(+) + H2O + 2 ATP  (intracellular)
   Genes: MetaCyc_GI6U_937_MONOMER

14. S-adenosyl-L-methionine carboxy-lyase [(5-deoxy-5-adenosyl)(3-aminopropyl)methylsulfonium-forming], EC 4.1.1.50
   H(+) + S-adenosyl-L-methionine <-> CO(2) + S-adenosylmethioninaminium  (intracellular)
   Genes: MetaCyc_GI6U_1602_MONOMER

15. S-adenosylmethioninamine:spermidine 3-aminopropyltransferase, EC 2.5.1.16, 2.5.1.22
   H(+) + 5'-S-methyl-5'-thioadenosine + spermine(4+) <-> spermidine(3+) + S-adenosylmethioninaminium  (intracellular)
   Genes: MetaCyc_GI6U_1603_MONOMER

16. L-arginine carboxy-lyase (agmatine-forming), EC 4.1.1.19
   H(+) + L-argininium(1+) <-> CO(2) + agmatinium(2+)  (intracellular)
   Genes: MetaCyc_GI6U_2890_MONOMER

17. Agmatine amidinohydrolase, EC 3.5.3.11
   H2O + agmatinium(2+) <-> urea + putrescine  (intracellular)
   Genes: MetaCyc_GI6U_1070_MONOMER or MetaCyc_GI6U_1121_MONOMER

18. N-Carbamoylputrescine amidohydrolase, EC 3.5.1.53
   2 H(+) + N-carbamoylputrescinium(1+) + H2O <-> putrescine + CO(2) + NH4(+)  (intracellular)
   Genes: MetaCyc_GI6U_70_MONOMER

19. urea-1-carboxylate amidohydrolase, EC 3.5.1.54
   3 H(+) + urea-1-carboxylate + H2O <-> 2 CO(2) + 2 NH4(+)  (intracellular)
   Genes: MetaCyc_GI6U_2117_MONOMER

20. ATP:carbamate phosphotransferase, EC 2.7.2.2
   2 H(+) + carbamoyl phosphate(2-) + ADP <-> CO(2) + NH4(+) + ATP  (intracellular)

21. Agmatine iminohydrolase, EC 3.5.3.12
   H2O + agmatinium(2+) <-> N-carbamoylputrescinium(1+) + NH4(+)  (intracellular)
   Genes: MetaCyc_GI6U_71_MONOMER

22. L-Glutamine amidohydrolase, EC 1.4.1.13, 1.4.7.1, 3.5.1.2, 3.5.1.38, 4.3.3.6, 6.3.5.4, 6.3.5.5
   H2O + L-glutamine zwitterion <-> NH4(+) + L-glutamate  (intracellular)
   Genes: MetaCyc_GI6U_937_MONOMER or MetaCyc_GI6U_358_MONOMER or MetaCyc_GI6U_360_MONOMER or MetaCyc_GI6U_1845_MONOMER or MetaCyc_GI6U_2750_MONOMER

23. acetyl-CoA:L-glutamate N-acetyltransferase, EC 2.1.4.1, 2.3.1.1
   H(+) + CoA + N-acetyl-L-glutamate(2-) <-> acetyl-CoA(4-) + L-glutamate  (intracellular)
   Genes: MetaCyc_GI6U_631_MONOMER

24. ATP:L-glutamate 5-phosphotransferase, EC 2.7.2.11
   ATP + L-glutamate <-> L-gamma-glutamyl phosphate(2-) + ADP  (intracellular)
   Genes: MetaCyc_GI6U_1103_MONOMER

25. L-glutamate-5-semialdehyde:NADP+ 5-oxidoreductase (phosphorylating), EC 1.2.1.41
   H(+) + L-gamma-glutamyl phosphate(2-) + NADPH <-> L-glutamic 5-semialdehyde zwitterion + NADP(+) + phosphate  (intracellular)
   Genes: MetaCyc_GI6U_1102_MONOMER

26. R03314
   H(+) + H2O + (S)-1-pyrroline-5-carboxylate <-> L-glutamic 5-semialdehyde zwitterion  (intracellular)

27. (S)-1-pyrroline-5-carboxylate:NADP+ oxidoreductase, EC 1.5.1.12
   2 H2O + (S)-1-pyrroline-5-carboxylate + NADP(+) <-> H(+) + NADPH + L-glutamate  (intracellular)
   Genes: MetaCyc_GI6U_2686_MONOMER

28. L-Glutamate:ammonia ligase (ADP-forming), EC 6.3.1.2
   H(+) + L-glutamine zwitterion + ADP + phosphate <-> NH4(+) + ATP + L-glutamate  (intracellular)
   Genes: MetaCyc_GI6U_2893_MONOMER or MetaCyc_GI6U_789_MONOMER or MetaCyc_GI6U_2695_MONOMER

29. L-Arginine amidinohydrolase, EC 3.5.3.1
   H2O + L-argininium(1+) <-> L-ornithinium(1+) + urea  (intracellular)
   Genes: MetaCyc_GI6U_868_MONOMER or MetaCyc_GI6U_1121_MONOMER

30. Carbamoyl-phosphate:L-ornithine carbamoyltransferase, EC 2.1.3.3
   H(+) + L-citrulline zwitterion + phosphate <-> L-ornithinium(1+) + carbamoyl phosphate(2-)  (intracellular)
   Genes: MetaCyc_GI6U_2997_MONOMER

31. L-1-Pyrroline-3-hydroxy-5-carboxylate:NAD+ oxidoreductase, EC 1.5.1.-, 1.5.1.12
   2 H2O + NAD(+) + 1-pyrroline-3-hydroxy-5-carboxylate <-> H(+) + NADH(2-) + 4-hydroxy-L-glutamate(1-)  (intracellular)
   Genes: MetaCyc_GI6U_2686_MONOMER

32. N4-Acetylaminobutanal:NAD+ oxidoreductase, EC 1.2.1.3
   2 H(+) + NADH(2-) + 4-acetamidobutanoate <-> 4-acetamidobutanal + H2O + NAD(+)  (intracellular)
   Genes: MetaCyc_GI6U_787_MONOMER or MetaCyc_GI6U_1135_MONOMER or MetaCyc_GI6U_1405_MONOMER or MetaCyc_GI6U_2277_MONOMER

33. ATP:N-acetyl-L-glutamate 5-phosphotransferase, EC 2.7.2.8
   ATP + N-acetyl-L-glutamate(2-) <-> N-acetyl-L-gamma-glutamyl phosphate(3-) + ADP  (intracellular)
   Genes: MetaCyc_GI6U_2768_MONOMER or MetaCyc_GI6U_2826_MONOMER

34. 2-(Nomega-L-arginino)succinate arginine-lyase (fumarate-forming), EC 4.3.2.1
   L-argininium(1+) + fumarate(2-) <-> (N(omega)-L-arginino)succinate(1-)  (intracellular)
   Genes: MetaCyc_GI6U_2747_MONOMER or MetaCyc_GI6U_2784_MONOMER

35. L-Citrulline:L-aspartate ligase (AMP-forming), EC 6.3.4.5
   H(+) + diphosphate(3-) + AMP + (N(omega)-L-arginino)succinate(1-) <-> L-citrulline zwitterion + ATP + L-aspartate(1-)  (intracellular)
   Genes: MetaCyc_GI6U_2745_MONOMER

Subsystem: Arginine and proline metabolism